Threonine and Lysine Metabolism in an organism or community that the file does not name
Subsystem of SRR9275559.asm1 (Gibbons-Lab/2021_microbiome_course_data), a genome-scale metabolic model of an organism or community that the file does not name. It holds 16 reactions and 20 genes.
The model file names no subsystems; reactions are grouped by the subsystem or pathway that their identifiers have in BiGG, VMH, KEGG or MetaCyc, so a group may be only a fragment of its pathway.

1. Aspartate kinase (ASPK), EC 2.7.2.4
   L-Aspartate + ATP <=> 4-Phospho-L-aspartate + ADP  (cytosol)
   Genes: k141_19_20 or k141_39_21

2. Aspartate-semialdehyde dehydrogenase (ASAD), EC 1.2.1.11
   L-Aspartate 4-semialdehyde + NADP+ + Phosphate <=> 4-Phospho-L-aspartate + H+ + NADPH  (cytosol)
   Genes: k141_39_19

3. L-allo-threonine dehydrogenase (ATHRDHr), EC 1.1.1.381
   L-Allo-threonine + NADP+ <=> L-2-Amino-3-oxobutanoate + H+ + NADPH  (cytosol)

4. Homoserine dehydrogenase (NADPH) (HSDy), EC 1.1.1.3
   L-Homoserine + NADP+ <=> L-Aspartate 4-semialdehyde + H+ + NADPH  (cytosol)
   Genes: k141_39_21 or k141_7_32

5. Dihydrodipicolinate synthase (DHDPS)
   L-Aspartate 4-semialdehyde + Pyruvate => 2,3-Dihydrodipicolinate + 2 H2O + H+  (cytosol)
   Genes: k141_19_39

6. Dihydrodipicolinate reductase (NADPH) (DHDPRy), EC 1.3.1.26
   2,3-Dihydrodipicolinate + H+ + NADPH => NADP+ + 2,3,4,5-Tetrahydrodipicolinate  (cytosol)
   Genes: k141_19_38

7. Tetrahydrodipicolinate succinylase (THDPS), EC 2.3.1.117
   H2O + Succinyl-CoA + 2,3,4,5-Tetrahydrodipicolinate => CoA + N-Succinyl-2-L-amino-6-oxoheptanedioate  (cytosol)
   Genes: k141_25_34 or k141_58_100

8. Succinyldiaminopimelate transaminase (SDPTA), EC 2.6.1.17
   2-Oxoglutarate + N-Succinyl-LL-2,6-diaminoheptanedioate <=> L-Glutamate + N-Succinyl-2-L-amino-6-oxoheptanedioate  (cytosol)
   Genes: k141_27_5 or k141_32_34 or k141_43_54 or k141_58_81

9. Homoserine kinase (HSK), EC 2.7.1.39
   ATP + L-Homoserine => ADP + H+ + O-Phospho-L-homoserine  (cytosol)
   Genes: k141_7_33

10. Threonine synthase (THRS), EC 4.2.3.1
   H2O + O-Phospho-L-homoserine => Phosphate + L-Threonine  (cytosol)
   Genes: k141_58_53

11. Threonine aldolase (THRA), EC 4.1.2.48, 4.1.2.5
   L-Threonine => Acetaldehyde + Glycine  (cytosol)
   Genes: k141_12_18 or k141_58_52

12. Succinyl-diaminopimelate desuccinylase (SDPDS), EC 3.5.1.18
   H2O + N-Succinyl-LL-2,6-diaminoheptanedioate => LL-2,6-Diaminoheptanedioate + Succinate  (cytosol)
   Genes: k141_7_38

13. Diaminopimelate epimerase (DAPE), EC 5.1.1.7
   LL-2,6-Diaminoheptanedioate <=> Meso-2,6-Diaminoheptanedioate  (cytosol)
   Genes: k141_31_39

14. Diaminopimelate decarboxylase (DAPDC), EC 4.1.1.20
   Meso-2,6-Diaminoheptanedioate + H+ => CO2 + L-Lysine  (cytosol)
   Genes: k141_7_31

15. Lysine decarboxylase (LYSDC), EC 4.1.1.18
   H+ + L-Lysine => 1,5-Diaminopentane + CO2  (cytosol)
   Genes: k141_56_47

16. L-allo-Threonine Aldolase (THRA2)
   L-Allo-threonine => Acetaldehyde + Glycine  (cytosol)
   Genes: k141_58_52